One subsystem of AGORA2 Staphylococcus saprophyticus subsp saprophyticus ATCC 15305, a genome-scale metabolic model of Staphylococcus saprophyticus subsp saprophyticus ATCC 15305, version 2.01: 6 reactions and 4 genes.

- 2-trans,6-trans,10-trans-geranylgeranyl diphosphate(3-) + Isopentenyl diphosphate → all-trans-Pentaprenyl diphosphate + Diphosphate in the cytosol. geranylgeranyltranstransferase (EC 2.5.1.81), encoded by g.966.peg.340 or g.966.peg.546. MetaNetX MNXR71442.
- Isopentenyl diphosphate + all-trans-Pentaprenyl diphosphate → all-trans-Hexaprenyl diphosphate + Diphosphate in the cytosol. trans-pentaprenyltranstransferase (EC 2.5.1.90), encoded by g.966.peg.340 or g.966.peg.546. MetaNetX MNXR74519.
- all-trans-Hexaprenyl diphosphate + Isopentenyl diphosphate → all-trans-Heptaprenyl diphosphate + Diphosphate in the cytosol. trans-hexaprenyltranstransferase (EC 2.5.1.30), encoded by g.966.peg.546 and g.966.peg.340. MetaNetX MNXR69238.
- all-trans-Heptaprenyl diphosphate + Isopentenyl diphosphate → all-trans-Octaprenyl diphosphate + Diphosphate in the cytosol. all-trans-Heptaprenyltransferase (EC 2.5.1.90), no gene assigned. MetaNetX MNXR74518.
- 2-C-methyl-D-erythritol 4-phosphate + CTP + H+ → 4-(cytidine 5-diphospho)-2-C-methyl-D-erythritol + Diphosphate in the cytosol. 2-C-methyl-D-erythritol 4-phosphate cytidylyltransferase (EC 2.7.7.60), encoded by g.966.peg.1006. MetaNetX MNXR69431.
- 4-(cytidine 5-diphospho)-2-C-methyl-D-erythritol + ATP → 2-phospho-4-(cytidine 5-diphospho)-2-C-methyl-D-erythritol + ADP + H+ in the cytosol. 4-(cytidine 5-diphospho)-2-C-methyl-D-erythritol kinase (EC 2.7.1.148), encoded by g.966.peg.1679. MetaNetX MNXR1102.

Subsystem: Terpenoid backbone biosynthesis